One subsystem of Streptococcus_ratti_FA-1_=_DSM_20564_SEED_model (opencobra/COBRA.papers), a genome-scale metabolic model of Streptococcus ratti: 10 reactions and 12 genes.
The model file names no subsystems; reactions are grouped by the subsystem or pathway that their identifiers have in BiGG, VMH, KEGG or MetaCyc, so a group may be only a fragment of its pathway.

- H2O + NAD + 4-Oxobutanoate => NADH + Succinate + 2 H+ in the cytosol_0. Succinate-semialdehyde:NAD+ oxidoreductase (EC 1.2.1.16, 1.2.1.24), encoded by SRA_RS08940.
- H2O + NAD + L-Alanine <=> NADH + NH3 + Pyruvate + H+ in the cytosol_0. L-Alanine:NAD+ oxidoreductase (deaminating) (EC 1.4.1.1), encoded by SRA_RS06240.
- H2O + L-Asparagine => NH3 + L-Aspartate in the cytosol_0. L-Asparagine amidohydrolase (EC 3.5.1.1, 3.5.1.38), encoded by SRA_RS00925.
- 2-Oxoglutarate + L-Aspartate <=> L-Glutamate + Oxaloacetate in the cytosol_0. L-Aspartate:2-oxoglutarate aminotransferase (EC 2.6.1.1), encoded by SRA_RS03225 or SRA_RS08695.
- L-Glutamine + D-fructose-6-phosphate <=> L-Glutamate + D-Glucosamine phosphate in the cytosol_0. L glutamine D fructose 6 phosphate isomerase deaminating (EC 2.6.1.16), encoded by SRA_RS05485.
- ATP + NH3 + L-Glutamate => ADP + Phosphate + L-Glutamine + H+ in the cytosol_0. L-Glutamate:ammonia ligase (ADP-forming) (EC 6.3.1.2), encoded by SRA_RS07650.
- NADP + 2 L-Glutamate <=> NADPH + 2-Oxoglutarate + L-Glutamine + H+ in the cytosol_0. L-Glutamate:NADP+ oxidoreductase (transaminating) (EC 1.4.1.13), encoded by SRA_RS07645 and SRA_RS07640.
- H2O + NADP + L-Glutamate <=> NADPH + NH3 + 2-Oxoglutarate + H+ in the cytosol_0. L-Glutamate:NADP+ oxidoreductase (deaminating) (EC 1.4.1.3, 1.4.1.4), encoded by SRA_RS04310.
- ATP + L-Aspartate + Citrulline <=> PPi + AMP + 2 H+ + L-Argininosuccinate in the cytosol_0. L-Citrulline:L-aspartate ligase (AMP-forming) (EC 6.3.4.5), encoded by SRA_RS07870.
- L-Argininosuccinate <=> L-Arginine + Fumarate in the cytosol_0. 2 Nomega L argininosuccinate arginine lyase fumarate forming (EC 4.3.2.1), encoded by SRA_RS07865.

Subsystem: Alanine, aspartate and glutamate metabolism